Lysine biosynthesis - Aminobacter sp. Y103A
KEGG pathway amis00300
Organism: Aminobacter sp. Y103A (Prokaryotes > Bacteria > Alphaproteobacteria > Aminobacter)
The steps and any description are KEGG's general ones. This genome's genes are matched to them by orthology.
Class: Metabolism > Amino acid metabolism

Lysine biosynthesis, succinyl-DAP pathway, aspartate => lysine (module M00016, complete in this genome):
1) L-Aspartate => 4-Phospho-L-aspartate. ATP + L-Aspartate <=> ADP + 4-Phospho-L-aspartate (R00480, EC 2.7.2.4). Catalysed by aspartate kinase: Amn_45530, Amn_pa02010.
2) 4-Phospho-L-aspartate => L-Aspartate 4-semialdehyde. L-Aspartate 4-semialdehyde + Orthophosphate + NADP+ <=> 4-Phospho-L-aspartate + NADPH + H+ (R02291, EC 1.2.1.11). Catalysed by aspartate-semialdehyde dehydrogenase: Amn_53820.
3) L-Aspartate 4-semialdehyde => (2S,4S)-4-Hydroxy-2,3,4,5-tetrahydrodipicolinate. L-Aspartate 4-semialdehyde + Pyruvate <=> (2S,4S)-4-Hydroxy-2,3,4,5-tetrahydrodipicolinate + H2O (R10147, EC 4.3.3.7). Catalysed by 4-hydroxy-tetrahydrodipicolinate synthase: Amn_15150, Amn_18100, Amn_13160, Amn_24880, Amn_39640, Amn_pa03570.
4) (2S,4S)-4-Hydroxy-2,3,4,5-tetrahydrodipicolinate => 2,3,4,5-Tetrahydrodipicolinate. 2,3,4,5-Tetrahydrodipicolinate + NAD+ + H2O <=> (2S,4S)-4-Hydroxy-2,3,4,5-tetrahydrodipicolinate + NADH + H+ (R04198, EC 1.17.1.8). Catalysed by 4-hydroxy-tetrahydrodipicolinate reductase: Amn_01010, Amn_29680. Alternatively: 2,3,4,5-Tetrahydrodipicolinate + NADP+ + H2O <=> (2S,4S)-4-Hydroxy-2,3,4,5-tetrahydrodipicolinate + NADPH + H+ (R04199, EC 1.17.1.8). Catalysed by 4-hydroxy-tetrahydrodipicolinate reductase: Amn_01010, Amn_29680.
5) 2,3,4,5-Tetrahydrodipicolinate => N-Succinyl-2-L-amino-6-oxoheptanedioate. Succinyl-CoA + 2,3,4,5-Tetrahydrodipicolinate + H2O <=> CoA + N-Succinyl-2-L-amino-6-oxoheptanedioate (R04365, EC 2.3.1.117). Catalysed by 2,3,4,5-tetrahydropyridine-2,6-dicarboxylate N-succinyltransferase: Amn_07880.
6) N-Succinyl-2-L-amino-6-oxoheptanedioate <=> N-Succinyl-LL-2,6-diaminoheptanedioate. N-Succinyl-LL-2,6-diaminoheptanedioate + 2-Oxoglutarate <=> N-Succinyl-2-L-amino-6-oxoheptanedioate + L-Glutamate (R04475, EC 2.6.1.17). Catalysed by acetylornithine/N-succinyldiaminopimelate aminotransferase: Amn_09240.
7) N-Succinyl-LL-2,6-diaminoheptanedioate => LL-2,6-Diaminoheptanedioate. N-Succinyl-LL-2,6-diaminoheptanedioate + H2O <=> Succinate + LL-2,6-Diaminoheptanedioate (R02734, EC 3.5.1.18). Catalysed by succinyl-diaminopimelate desuccinylase: Amn_07820, Amn_33730.
8) LL-2,6-Diaminoheptanedioate <=> meso-2,6-Diaminoheptanedioate (R02735, EC 5.1.1.7). Catalysed by diaminopimelate epimerase: Amn_52740.
9) meso-2,6-Diaminoheptanedioate => L-Lysine. meso-2,6-Diaminoheptanedioate <=> L-Lysine + CO2 (R00451, EC 4.1.1.20). Catalysed by diaminopimelate decarboxylase: Amn_46080.

Further reactions:
2-Oxoadipate <=> L-2-Aminoadipate. L-2-Aminoadipate + 2-Oxoglutarate <=> 2-Oxoadipate + L-Glutamate (R01939, EC 2.6.1.39). Catalysed by 2-aminoadipate transaminase: Amn_15470.
meso-2,6-Diaminoheptanedioate => UDP-N-acetylmuramoyl-L-alanyl-gamma-D-glutamyl-meso-2,6-diaminopimelate. ATP + UDP-N-acetylmuramoyl-L-alanyl-D-glutamate + meso-2,6-Diaminoheptanedioate <=> ADP + Orthophosphate + UDP-N-acetylmuramoyl-L-alanyl-gamma-D-glutamyl-meso-2,6-diaminopimelate (R02788, EC 6.3.2.13). Catalysed by UDP-N-acetylmuramoyl-L-alanyl-D-glutamate--2,6-diaminopimelate ligase: Amn_36330.
UDP-N-acetylmuramoyl-L-alanyl-gamma-D-glutamyl-meso-2,6-diaminopimelate => UDP-N-acetylmuramoyl-L-alanyl-D-glutamyl-6-carboxy-L-lysyl-D-alanyl-D-alanine. ATP + UDP-N-acetylmuramoyl-L-alanyl-gamma-D-glutamyl-meso-2,6-diaminopimelate + D-Alanyl-D-alanine <=> ADP + Orthophosphate + UDP-N-acetylmuramoyl-L-alanyl-D-glutamyl-6-carboxy-L-lysyl-D-alanyl-D-alanine (R04617, EC 6.3.2.10). Catalysed by UDP-N-acetylmuramoyl-tripeptide--D-alanyl-D-alanine ligase: Amn_36320.
L-Homoserine <=> L-Aspartate 4-semialdehyde. L-Homoserine + NAD+ <=> L-Aspartate 4-semialdehyde + NADH + H+ (R01773, EC 1.1.1.3). Catalysed by homoserine dehydrogenase: Amn_30270.
L-Homoserine <=> L-Aspartate 4-semialdehyde. L-Homoserine + NADP+ <=> L-Aspartate 4-semialdehyde + NADPH + H+ (R01775, EC 1.1.1.3). Catalysed by homoserine dehydrogenase: Amn_30270.

Modules complete in this genome:
Lysine biosynthesis, succinyl-DAP pathway, aspartate => lysine (M00016)
